Pathway: Ascorbate and aldarate metabolism - Dehalobacter sp. DCA
KEGG pathway ded00053
Organism: Dehalobacter sp. DCA (Prokaryotes > Bacteria > Clostridia > Dehalobacter)
Derived from the reference map by orthology, which does not show that the pathway is active here.
Class: Metabolism > Carbohydrate metabolism

## Reactions
- L-Ribulose 5-phosphate <=> D-Xylulose 5-phosphate (R05850, EC 5.1.3.4). Catalysed by L-ribulose-5-phosphate 4-epimerase: DHBDCA_p1019.
- D-Glucuronolactone <=> D-Glucarate. D-Glucuronolactone + NAD+ + 2 H2O <=> D-Glucarate + NADH + H+ (R02957, EC 1.2.1.3). Catalysed by aldehyde dehydrogenase (NAD+): DHBDCA_p2394.
- 2,5-Dioxopentanoate <=> 2-Oxoglutarate. 2,5-Dioxopentanoate + NADP+ + H2O <=> 2-Oxoglutarate + NADPH + H+ (R00264, EC 1.2.1.3). Catalysed by aldehyde dehydrogenase (NAD+): DHBDCA_p2394.
